One subsystem of Path2Models BMID000000140970, a genome-scale metabolic model of Methanosaeta concilii (strain ATCC 5969 / DSM 3671 / JCM 10134 / NBRC 103675 / OCM 69 / GP-6): 1 reaction and 1 gene.
The model assigns no subsystems; reactions are grouped by the KEGG pathway of their KEGG reaction, so a group may be only a fragment of its pathway. Arrows are two-way because the pipeline did not curate directions.

- H2O + 4-fumarylacetoacetate(2-) ⇌ H(+) + acetoacetate + fumarate(2-) in the intracellular. 4-fumarylacetoacetate fumarylhydrolase (EC 3.7.1.2), encoded by MetaCyc_GHHN_1939_MONOMER. KEGG R01364.

Subsystem: Styrene degradation